ModelinRefCondition_asn_L_c (bgoli/cbmpy-dev): Carotenoid biosynthesis
Organism: an organism or community that the file does not name
13 reactions.
The model file names no subsystems; reactions are grouped by the subsystem or pathway that their identifiers have in BiGG, VMH, KEGG or MetaCyc, so a group may be only a fragment of its pathway.

1. Geranylgeranyl-diphosphate_geranylgeranyl-diphosphate geranylgeranyltransferase (PHYTES), EC 2.5.1.32, 2.5.1.99
   2 Geranylgeranyl diphosphate => Diphosphate + Prephytoene diphosphate  (cytosol)

2. prephytoene diphosphate_geranylgeranyl-diphosphategeranylgeranyltransferase (PHYTES2)
   Prephytoene diphosphate => Diphosphate + Phytoene  (cytosol)

3. Phytoene dehydrogenase (PHYTEDH1)
   Nicotinamide adenine dinucleotide + Phytoene => H+ + Nicotinamide adenine dinucleotide - reduced + Phytofluene  (cytosol)

4. Phytofluene dehydrogenase(2) (PHYTFDH2)
   Nicotinamide adenine dinucleotide phosphate + Phytofluene => H+ + Nicotinamide adenine dinucleotide phosphate - reduced + zeta-Carotene  (cytosol)

5. zeta-carotene desaturase (ZCAROTDH1)
   H+ + O2 + Nicotinamide adenine dinucleotide phosphate - reduced + zeta-Carotene => 2 H2O + Nicotinamide adenine dinucleotide phosphate + Neurosporene  (cytosol)

6. zeta-carotene desaturase(2) (ZCAROTDH2)
   H+ + O2 + Nicotinamide adenine dinucleotide phosphate - reduced + Neurosporene => 2 H2O + Nicotinamide adenine dinucleotide phosphate + Lycopene  (cytosol)

7. Lycopene cyclase (LYCOPC), EC 5.5.1.19
   Lycopene => gamma-Carotene  (cytosol)

8. gamma carotene bcyclase (GCATENEC), EC 5.5.1.19
   gamma-Carotene => beta-Carotene  (cytosol)

9. beta-carotene ketolase (BCAROKE), EC 1.13.99, 1.14.99
   O2 + beta-Carotene => H2O + Echinenone  (cytosol)

10. beta-carotene hydroxylase (BCAROHX)
   H+ + O2 + Nicotinamide adenine dinucleotide phosphate - reduced + beta-Carotene => H2O + Nicotinamide adenine dinucleotide phosphate + beta-Cryptoxanthin  (cytosol)

11. beta-carotene hydroxylase (BCAROHX2)
   H+ + O2 + Nicotinamide adenine dinucleotide phosphate - reduced + beta-Cryptoxanthin => H2O + Nicotinamide adenine dinucleotide phosphate + Zeaxanthin  (cytosol)

12. Phytofluene dehydrogenase (PHYTFDH1)
   Nicotinamide adenine dinucleotide + Phytofluene => H+ + Nicotinamide adenine dinucleotide - reduced + zeta-Carotene  (cytosol)

13. Phytoene dehydrogenase(2) (PHYTEDH2)
   Nicotinamide adenine dinucleotide phosphate + Phytoene => H+ + Nicotinamide adenine dinucleotide phosphate - reduced + Phytofluene  (cytosol)